Glutamate metabolism in an organism or community that the file does not name
Subsystem of GCF_009876375.1 (pascalaldo/bigg_models_data), a genome-scale metabolic model of an organism or community that the file does not name. It holds 6 reactions and 12 genes.
The model file names no subsystems; reactions are grouped by the subsystem or pathway that their identifiers have in BiGG, VMH, KEGG or MetaCyc, so a group may be only a fragment of its pathway.

1. UDP N acetylglucosamine diphosphorylase (UDPACGLP), EC 2.7.7.23
   N-Acetyl-D-glucosamine 1-phosphate + H+ + UTP ⇌ Diphosphate + UDP-N-acetyl-D-galactosamine  (cytosol)
   Genes: CLOINNGCF_009876375_13715
   MetaNetX MNXR105047

2. Glutamine synthetase (GLNS), EC 6.3.1.2
   ATP + L-Glutamate + Ammonium → ADP + L-Glutamine + H+ + Phosphate  (cytosol)
   Genes: CLOINNGCF_009876375_08990 or CLOINNGCF_009876375_09950
   Rhea 16169, 16170; KEGG R00253; MetaNetX MNXR100024

3. Glutaminase (GLUN), EC 1.4.1.13, 1.4.7.1, 3.5.1.2, 3.5.1.38, 4.3.3.6, 6.3.4.2, 6.3.5.2, 6.3.5.4, 6.3.5.5
   L-Glutamine + H2O → L-Glutamate + Ammonium  (cytosol)
   Genes: CLOINNGCF_009876375_09765 or CLOINNGCF_009876375_21715
   Rhea 15889, 15890; KEGG R00256; MetaNetX MNXR100030

4. Glutamate dehydrogenase (NADP) (GLUDy), EC 1.4.1.13, 1.4.1.3, 1.4.1.4
   L-Glutamate + H2O + Nicotinamide adenine dinucleotide phosphate ⇌ 2-Oxoglutarate + H+ + Nicotinamide adenine dinucleotide phosphate - reduced + Ammonium  (cytosol)
   Genes: CLOINNGCF_009876375_06000 or CLOINNGCF_009876375_09010
   Rhea 11612, 11613; KEGG R00248; MetaNetX MNXR100086

5. Glutamate synthase  NADH2 (GLUSx), EC 1.4.1.14
   2-Oxoglutarate + L-Glutamine + H+ + Nicotinamide adenine dinucleotide - reduced → 2 L-Glutamate + Nicotinamide adenine dinucleotide  (cytosol)
   Genes: CLOINNGCF_009876375_09765 or (CLOINNGCF_009876375_08995 and CLOINNGCF_009876375_09000 and CLOINNGCF_009876375_09005 and CLOINNGCF_009876375_09190)
   Rhea 13753, 13754; KEGG R00093; MetaNetX MNXR100289

6. Glutamate synthase (NADPH) (GLUSy), EC 1.4.1.13
   2-Oxoglutarate + L-Glutamine + H+ + Nicotinamide adenine dinucleotide phosphate - reduced → 2 L-Glutamate + Nicotinamide adenine dinucleotide phosphate  (cytosol)
   Genes: CLOINNGCF_009876375_09000 or CLOINNGCF_009876375_09765 or (CLOINNGCF_009876375_09000 and CLOINNGCF_009876375_20350)
   Rhea 15501, 15502; KEGG R00114; MetaNetX MNXR100291